Pathway: Tyrosine metabolism - Pseudomonas sp. NBB
KEGG pathway psnd00350
Organism: Pseudomonas sp. NBB (Prokaryotes > Bacteria > other Gammaproteobacteria > Pseudomonas)
Projected from a reference pathway through KEGG orthologs, so not all of it need apply to this organism.
Only part of this genome's gene assignments is listed here.
Class: Metabolism > Amino acid metabolism

## Tyrosine degradation, tyrosine => homogentisate (module M00044, partly present)
1) L-Tyrosine <=> 3-(4-Hydroxyphenyl)pyruvate. L-Tyrosine + 2-Oxoglutarate <=> 3-(4-Hydroxyphenyl)pyruvate + L-Glutamate (R00734, EC 2.6.1.9). Catalysed by histidinol-phosphate aminotransferase: hisC (NY023_05100).
2) 3-(4-Hydroxyphenyl)pyruvate => Homogentisate. Reaction R02521.
3) Homogentisate => 4-Maleylacetoacetate. Homogentisate + Oxygen <=> 4-Maleylacetoacetate (R02519, EC 1.13.11.5). Catalysed by homogentisate 1,2-dioxygenase: hmgA (NY023_23310).
4) 4-Maleylacetoacetate <=> 4-Fumarylacetoacetate (R03181, EC 5.2.1.2). Catalysed by maleylacetoacetate isomerase: maiA (NY023_23300).
5) 4-Fumarylacetoacetate => Acetoacetate + Fumarate. Acetoacetate + Fumarate <=> 4-Fumarylacetoacetate + H2O (R01364, EC 3.7.1.2). Catalysed by fumarylacetoacetase: fahA (NY023_23305).

## Further reactions
3,4-Dihydroxyphenylethyleneglycol <=> 3,4-Dihydroxymandelaldehyde. 3,4-Dihydroxyphenylethyleneglycol + NAD+ <=> 3,4-Dihydroxymandelaldehyde + NADH + H+ (R04880, EC 1.1.1.1). Catalysed by S-(hydroxymethyl)glutathione dehydrogenase / alcohol dehydrogenase: NY023_06215.
